Lipopolysaccharide biosynthesis in Escherichia coli O104 H4 str Ec11 5604
Subsystem of AGORA2 Escherichia coli O104 H4 str Ec11 5604, a genome-scale metabolic model of Escherichia coli O104 H4 str Ec11 5604, version 2.01. It holds 31 reactions and 32 genes.

reaction | equation | compartment | EC | gene rule | PMID
GLCTR4r: Glucosyltransferase IV, reversible | hydrogenphosphate + Sucrose <=> D-Fructose + D-Glucose 1-phosphate | cytosol | 2.4.1.- | WP_000810500.1 | -
KDOPSr: 3-deoxy-D-manno-octulosonic-acid 8-phosphate synthease, reversible | D-Arabinose 5-phosphate + Water + Phosphoenolpyruvate <=> 3-Deoxy-D-manno-octulosonate 8-phosphate + hydrogenphosphate | cytosol | 2.5.1.55 | BAE70_RS25685 | -
KDOPP: 3-deoxy-manno-octulosonate-8-phosphatase | Water + 3-Deoxy-D-manno-octulosonate 8-phosphate => 3-Deoxy-D-manno-2-octulosonate + hydrogenphosphate | cytosol | 3.1.3.45 | BAE70_RS11490 | -
KDOCT2: 3-deoxy-manno-octulosonate cytidylyltransferase | CTP + 3-Deoxy-D-manno-2-octulosonate => CMP-3-deoxy-D-manno-octulosonate + Diphosphate | cytosol | 2.7.7.38 | (WP_000011590.1 or BAE70_RS23405) or (BAE70_RS00775 or WP_000922446.1 or BAE70_RS19325) | -
CDOSKT: 3-deoxy-D-manno-octulosonic acid transferase | CMP-3-deoxy-D-manno-octulosonate + KDO-lipid IV(A) <=> CMP + proton + KDO(2)-lipid IV(A) | cytosol | 2.4.99.13 | - | -
EDTXS1: Endotoxin Synthesis (lauroyl transferase) | Dodecanoyl-ACP (n-C12:0ACP) + KDO(2)-lipid IV(A) => acyl carrier protein + KDO(2)-lipid IV(A) with laurate | cytosol | 2.3.1.- | BAE70_RS17860 or BAE70_RS03550 or BAE70_RS06765 or WP_000183365.1 or BAE70_RS24960 | -
EDTXS2: Endotoxin Synthesis (myristoyl transferase) | KDO(2)-lipid IV(A) with laurate + Myristoyl-ACP (n-C14:0ACP) => acyl carrier protein + KDO(2)-lipid (A) | cytosol | 2.3.1.- | - | -
HEPT1: heptosyltransferase I (LPS core synthesis) | ADP-L-glycero-D-manno-heptose + KDO(2)-lipid (A) => ADP + proton + heptosyl-kdo2-lipidA | cytosol | 2.4.1.- | BAE70_RS13795 | -
HEPT2: heptosyltransferase II (LPS core synthesis) | ADP-L-glycero-D-manno-heptose + heptosyl-kdo2-lipidA => ADP + proton + heptosyl-heptosyl-kdo2-lipidA | cytosol | 2.4.1.- | BAE70_RS13790 | -
HEPK1: LPS heptose kinase I (LPS core synthesis) | ATP + heptosyl-heptosyl-kdo2-lipidA => ADP + proton + phospho-heptosyl-heptosyl-kdo2-lipidA | cytosol | 2.7.1.166 | BAE70_RS13825 | -
HEPT3: heptosyltransferase III (LPS core synthesis) | ADP-L-glycero-D-manno-heptose + phospho-heptosyl-heptosyl-kdo2-lipidA => ADP + proton + heptosyl-phospho-heptosyl-heptosyl-kdo2-lipidA | cytosol | 2.4.1.- | BAE70_RS13835 | -
HEPK2: LPS heptose kinase II (LPS core synthesis) | ATP + heptosyl-phospho-heptosyl-heptosyl-kdo2-lipidA => ADP + proton + phospho-heptosyl-phospho-heptosyl-heptosyl-kdo2-lipidA | cytosol | 2.7.1.167 | BAE70_RS13815 | -
MOAT3C: 3-deoxy-D-manno-octulosonic acid transferase III (LPS core biosynthesis) | CMP-3-deoxy-D-manno-octulosonate + phospho-heptosyl-phospho-heptosyl-heptosyl-kdo2-lipidA => CMP + proton + kdo-phospho-heptosyl-phospho-heptosyl-heptosyl-kdo2-lipidA | cytosol | 2.4.99.12 | - | -
RHAT1: rhamnosyltransferase I (LPS core biosynthesis) | dTDP-L-rhamnose + kdo-phospho-heptosyl-phospho-heptosyl-heptosyl-kdo2-lipidA => dTDP + proton + inner core oligosaccharide lipid A (E coli) | cytosol | 2.4.1.- | - | -
GLCTR1: glucosyltransferase I (LPS core synthesis) | inner core oligosaccharide lipid A (E coli) + UDPglucose => glucosyl-inner core oligosaccharide lipid A + proton + UDP | cytosol | 2.4.1.- | BAE70_RS13830 | -
GALT1: galactosyltransferase I (LPS core synthesis) | glucosyl-inner core oligosaccharide lipid A + UDPglucose => galactosyl-glucosyl-inner core oligosaccharide lipid A + proton + UDP | cytosol | 2.4.1.- | - | -
GLCTR2: glucosyltransferase II (LPS core synthesis) | galactosyl-glucosyl-inner core oligosaccharide lipid A + UDPglucose => glucosyl-galactosyl-glucosyl-inner core oligosaccharide lipid A + proton + UDP | cytosol | 2.4.1.- | BAE70_RS13820 | -
GLCTR3: glucosyltransferase III (LPS core synthesis) | glucosyl-galactosyl-glucosyl-inner core oligosaccharide lipid A + UDPglucose => glucosyl-glucosyl-galactosyl-glucosyl-inner core oligosaccharide lipid A + proton + UDP | cytosol | 2.4.1.- | - | -
HEPT4: heptosyltransferase IV (LPS core synthesis) | ADP-L-glycero-D-manno-heptose + glucosyl-glucosyl-galactosyl-glucosyl-inner core oligosaccharide lipid A => ADP + core oligosaccharide lipid A + proton | cytosol | 2.4.1.56 | BAE70_RS13805 | -
MOAT: 3-deoxy-D-manno-octulosonic acid transferase | CMP-3-deoxy-D-manno-octulosonate + 2,3,23-Tetrakis(beta-hydroxymyristoyl)-D-glucosaminyl-1,6-beta-D-glucosamine 1,4-bisphosphate => CMP + proton + KDO-lipid IV(A) | cytosol | 2.4.99.12 | - | -
S7PIr: sedoheptulose 7-phosphate isomerase (reversible) | Sedoheptulose 7-phosphate <=> D-Glycero-D-manno-heptose 7-phosphate | cytosol | 5.3.1.- | - | -
GMHEPK: D-glycero-D-manno-heptose 7-phosphate kinase | ATP + D-Glycero-D-manno-heptose 7-phosphate => ADP + D-Glycero-D-manno-heptose 1,7-bisphosphate + proton | cytosol | 2.7.1.167, 2.7.7.70 | - | -
GMHEPPA: D-glycero-D-manno-heptose 1,7-bisphosphate phosphatase | D-Glycero-D-manno-heptose 1,7-bisphosphate + Water => D-Glycero-D-manno-heptose 1-phosphate + hydrogenphosphate | cytosol | 3.1.3.82, 3.1.3.83 | BAE70_RS19465 or WP_001299673.1 | -
GMHEPAT: D-glycero-D-manno-hepose 1-phosphate adenyltransferase | ATP + D-Glycero-D-manno-heptose 1-phosphate + proton => ADP-D-glycero-D-manno-heptose + Diphosphate | cytosol | 2.7.1.167, 2.7.7.70 | - | -
AGMHE: ADP-D-glycero-D-manno-heptose epimerase | ADP-D-glycero-D-manno-heptose => ADP-L-glycero-D-manno-heptose | cytosol | 5.1.3.20 | BAE70_RS13785 | -
TDPDRRr: dTDP-4-dehydrorhamnose reductase, reversible | dTDP-4-dehydro-6-deoxy-L-mannose(2-) + proton + Nicotinamide adenine dinucleotide phosphate - reduced <=> dTDP-L-rhamnose + Nicotinamide adenine dinucleotide phosphate | cytosol | 1.1.1.133 | - | -
UHGADA: UDP-3-O-acetylglucosamine deacetylase | Water + UDP-3-O-(3-hydroxytetradecanoyl)-N-acetylglucosamine => Acetate + UDP-3-O-(3-hydroxytetradecanoyl)-D-glucosamine | cytosol | 3.5.1.108 | BAE70_RS18935 or WP_000595482.1 | -
U23GAAT: UDP-3-O-(3-hydroxymyristoyl)glucosamine acyltransferase | (R)-3-Hydroxytetradecanoyl-[acyl-carrier protein] + UDP-3-O-(3-hydroxytetradecanoyl)-D-glucosamine => acyl carrier protein + proton + UDP-2,3-bis(3-hydroxytetradecanoyl)glucosamine | cytosol | 2.3.1.191 | BAE70_RS19345 | -
LPADSS: Lipid A disaccaride synthase | 2,3-Bis(3-hydroxytetradecanoyl)-beta-D-glucosaminyl 1-phosphate + UDP-2,3-bis(3-hydroxytetradecanoyl)glucosamine => proton + Lipid A Disaccharide + UDP | cytosol | 2.4.1.182 | BAE70_RS19360 or WP_000139667.1 | -
TDSK: Tetraacyldisaccharide 4kinase | ATP + Lipid A Disaccharide => ADP + proton + 2,3,23-Tetrakis(beta-hydroxymyristoyl)-D-glucosaminyl-1,6-beta-D-glucosamine 1,4-bisphosphate | cytosol | 2.7.1.130 | WP_000570540.1 or BAE70_RS23390 | -
USHD: UDP-sugar hydrolase | Water + UDP-2,3-bis(3-hydroxytetradecanoyl)glucosamine => 2 proton + 2,3-Bis(3-hydroxytetradecanoyl)-beta-D-glucosaminyl 1-phosphate + UMP | cytosol | 3.6.1.45 | BAE70_RS21180 | -

Genes: BAE70_RS13785, BAE70_RS17860, BAE70_RS03550, BAE70_RS06765, WP_000183365.1, BAE70_RS24960, BAE70_RS13830, BAE70_RS13820, WP_000810500.1, BAE70_RS19465, WP_001299673.1, BAE70_RS13825, BAE70_RS13815, BAE70_RS13795, BAE70_RS13790, BAE70_RS13835, BAE70_RS13805, WP_000011590.1, BAE70_RS23405, BAE70_RS00775, WP_000922446.1, BAE70_RS19325, BAE70_RS11490, BAE70_RS25685, BAE70_RS19360, WP_000139667.1, WP_000570540.1, BAE70_RS23390, BAE70_RS19345, BAE70_RS18935, WP_000595482.1, BAE70_RS21180